Exchange/demand reaction in Enterococcus faecalis SF21521
Subsystem of AGORA2 Enterococcus faecalis SF21521, a genome-scale metabolic model of Enterococcus faecalis SF21521, version 2.01. It holds 181 reactions and 126 genes.

1. Demand for ATP, Cytosolic (DM_atp_c_)
   ATP + H2O → ADP + H+ + phosphate  (cytosol)
   MetaNetX MNXR892

2. DNA replication (dreplication)
   → DNA replication  (cytosol)
   Genes: unknown gene and UMU_RS10020 and UMU_RS09935 and UMU_RS17950 and UMU_RS16885 and UMU_RS10405 and UMU_RS17930 and UMU_RS07890 and UMU_RS16780 and unknown gene and UMU_RS10565 and UMU_RS17925 and (UMU_RS18980 or UMU_RS06060) and UMU_RS10410 and UMU_RS10015 and UMU_RS13720 and UMU_RS10075 and (UMU_RS20185 or UMU_RS06785 or UMU_RS12465 or UMU_RS09110) and (UMU_RS20330 or UMU_RS05075 or UMU_RS20295 or UMU_RS19170 or UMU_RS0103660 or UMU_RS19560 or UMU_RS17960 or UMU_RS15650) and UMU_RS17945 and UMU_RS06055 and UMU_RS15250 and UMU_RS15345

3. Protein biosynthesis (pbiosynthesis)
   → Protein biosynthesis  (cytosol)
   Genes: UMU_RS18640 and UMU_RS18755 and UMU_RS16640 and UMU_RS10785 and UMU_RS13575 and UMU_RS18745 and (UMU_RS18735 or UMU_RS17245) and (UMU_RS18360 or UMU_RS17635) and UMU_RS18680 and UMU_RS11630 and UMU_RS18785 and UMU_RS18765 and UMU_RS18675 and UMU_RS18125 and (UMU_RS05550 or UMU_RS10995) and UMU_RS18685 and UMU_RS16840 and UMU_RS17920 and UMU_RS18805 and UMU_RS18710 and UMU_RS15035 and UMU_RS18795 and UMU_RS17315 and UMU_RS06940 and UMU_RS13535 and UMU_RS17975 and UMU_RS16110 and UMU_RS18690 and UMU_RS18730 and UMU_RS07190 and UMU_RS13705 and unknown gene and UMU_RS06420 and UMU_RS18695 and UMU_RS18665 and UMU_RS13500 and UMU_RS11965 and UMU_RS07690 and UMU_RS18670 and UMU_RS18760 and UMU_RS13530 and UMU_RS15030 and UMU_RS16875 and UMU_RS17965 and UMU_RS18705 and UMU_RS17320 and UMU_RS18750 and UMU_RS06075 and UMU_RS18720 and (UMU_RS15735 or UMU_RS17250 or UMU_RS15095) and UMU_RS06070 and UMU_RS07010 and UMU_RS08330 and UMU_RS13375 and UMU_RS18725 and UMU_RS15025 and UMU_RS18635 and UMU_RS17955 and UMU_RS18740 and UMU_RS08325 and UMU_RS18790 and UMU_RS18940 and (UMU_RS07910 or UMU_RS05320) and UMU_RS13850 and UMU_RS18700 and UMU_RS08600 and UMU_RS18965 and UMU_RS18715 and UMU_RS11960 and (UMU_RS14855 or UMU_RS12945) and UMU_RS07200 and UMU_RS16665 and UMU_RS09565 and UMU_RS06935 and UMU_RS15745 and UMU_RS06080 and UMU_RS18135

4. RNA transcription (rtranscription)
   → RNA transcription  (cytosol)
   Genes: unknown gene and UMU_RS17915 and UMU_RS11635 and UMU_RS08710 and UMU_RS09065 and unknown gene and UMU_RS16785 and UMU_RS18800 and UMU_RS17345 and UMU_RS10110 and UMU_RS09940 and UMU_RS08705 and UMU_RS17350

Boundary reactions, cytosol, leaves the system: 2-(Hydroxymethyl)phenol; 4-Hydroxy-benzyl alcohol; 5-deoxyribose; 5-Methylthio-D-ribose; glycolaldehyde; Hydroquinone; Sodium; teichuronic acid (GlcA + GalNac, 45 repeating unit).

Boundary reactions, cytosol, both ways: 4,5-dihydroxy-2,3-pentanedione; Produced biomass; Peptidoglycan polymer (n-1 subunits).

Boundary reactions, extracellular space, both ways: 1,5-Diaminopentane; 2-Oxobutanoate; L-dopa; 4-Aminobenzoate; 4-Amino-5-hydroxymethyl-2-methylpyrimidine; 5-Fluorouracil; 5-Methyltetrahydrofolate; 7-Aminoclonazepam; Acetate; Acetaldehyde; N-acetyl-D-glucosamine; (R)-Acetoin; Adenine; Adenosine; Adenosylcobalamin; L-alanine; L-alanyl-L-aspartate; L-alanyl-L-glutamine; L-alanyl-L-glutamate; L-alanylglycine; L-alanyl-L-histidine; L-alanyl-L-leucine; L-alanyl-L-threonine; Allantoin; 7-Amino Nitrozepam; L-arabinose; Arbutin; L-arginine; Arsenobetaine; L-asparagine; L-aspartate; Biotin; calcium(2+); Cob(I)alamin; Cob(II)alamin; Cadmium; cellobiose; L-cysteinylglycine; Chloramphenicol; Choline; Choline sulfate; Citrate; Chloride; Carbon dioxide; Co2+; L-Carnitine; cytosine; crotonobetaine; Cu2+; L-cysteine; Clonazepam; Gemcitabine; 2,2-Difluorodeoxyuridine; Dopamine; 2-deoxy-D-ribose; Ethanolamine; Ethanol; 5-Fluorocytosine; Fe2+; Fe3+; Ferrichrome; Folate; Formate; D-Fructose; D-Galactose; galactitol; D-Glucosamine; gamma-butyrobetaine; D-glucose; D-gluconate; L-glutamine; L-glutamate; Glycine; Glycyl-L-asparagine; Glycyl-L-aspartate; glycine betaine; Glycerol; Gly-Cys; Glycyl-L-glutamine; Glycyl-L-glutamate; Glycylleucine; Glycyl-L-methionine; Glycylphenylalanine; Glycylproline; Glycyl-L-tyrosine; Guanine; proton; Water; Hydrogen sulfide; Hg2+; L-histidine; Hypoxanthine; L-isoleucine; potassium; Kestose (2 fru, 1 glc inulin-type fructo-oligosaccharide); Kestopentaose (4 fru, 1 glc inulin-type fructo-oligosaccharide); Kestotetraose (3 fru, 1 glc inulin-type fructo-oligosaccharide); D-lactate; L-lactate; Lactulose; Lactose; L-leucine; L-lysine; L-malate; Maltose; Maltohexaose; maltotriose; D-Mannose; D-Methionine; L-methionine; L-methionyl-L-alanine; L-methionine-R-sulfoxide; L-Methionine Sulfoxide; magnesium; Mn2+; D-Mannitol; Menaquinone 7; Menaquinone 8; Sodium; Nicotinate; Nitrosochloramphenicol; Ammonium; NMN; Nitrite; Nitrate; Nitrazepam, Benzalin, Neozepam; O2; Ornithine; Lead; L-phenylalanine; Protoheme; hydrogenphosphate; (R)-Pantothenate; Diphosphate; L-proline; Putrescine; Pyridoxamine; Pyridoxal; Pyridoxine; Pyruvate; Ubiquinone-8; R406; R788 (Fostamatinib); D-ribose; Riboflavin; Salicin; D-glucitol; L-serine; sulfate; Spermidine.

Boundary reactions, extracellular space, both ways: Succinate; Sucrose; 5,6,7,8-Tetrahydrofolate; Thiamin; L-threonine; trimethylamine; Trimethylamine N-oxide; Trehalose; L-tryptophan; Tyramine; L-tyrosine; uracil; Urea; L-valine; Xanthine; Zinc.